Lysine biosynthesis in an organism or community that the file does not name
Subsystem of Bacteroides_SEED_model (zimmmermann-kogadeeva-group/GEMsembler), a genome-scale metabolic model of an organism or community that the file does not name. It holds 7 reactions and 4 genes.
The model file names no subsystems; reactions are grouped by the subsystem or pathway that their identifiers have in BiGG, VMH, KEGG or MetaCyc, so a group may be only a fragment of its pathway.

1. LL-2,6-Diaminoheptanedioate 2-epimerase (rxn01974_c0), EC 5.1.1.7
   LL-2,6-Diaminopimelate <=> meso-2,6-Diaminopimelate  (cytosol_0)
   Genes: WP_005827555.1

2. meso-2,6-diaminoheptanedioate:NADP+ oxidoreductase (deaminating) (rxn01991_c0), EC 1.4.1.16
   H2O + NADP + meso-2,6-Diaminopimelate <=> NADPH + NH3 + H+ + L-2-Amino-6-oxopimelate  (cytosol_0)
   Genes: WP_005826990.1

3. rxn03012 (rxn03012_c0), EC 3.5.99.-
   L-2-Amino-6-oxopimelate => H2O + H+ + tetrahydrodipicolinate  (cytosol_0)
   Genes: unknown gene

4. meso 2 6 diaminoheptanedioate carboxy lyase L lysine forming (rxn00313_c0), EC 4.1.1.20
   H+ + meso-2,6-Diaminopimelate <=> CO2 + L-Lysine  (cytosol_0)
   Genes: WP_005831416.1

5. UDP N acetylmuramoyl L alanyl D glutamate L meso 2 6 diaminoheptanedioate gamma ligase ADP forming (rxn02011_c0), EC 6.3.2.13
   UDP-N-acetylmuramoyl-L-alanyl-D-glutamate + meso-2,6-Diaminopimelate + ATP => H+ + UDP-N-acetylmuramoyl-L-alanyl-D-gamma-glutamyl-meso-2-6-diaminopimelate + ADP + Phosphate  (cytosol_0)
   Genes: unknown gene

6. UDP N acetylmuramoyl L alanyl D glutamyl meso 2 6 diaminoheptanedioate D alanyl D alanine ligaseADP forming (rxn03164_c0), EC 6.3.2.10, 6.3.2.15
   UDP-N-acetylmuramoyl-L-alanyl-D-gamma-glutamyl-meso-2-6-diaminopimelate + Ala-Ala + ATP => ADP + Phosphate + UDP-N-acetylmuramoyl-L-alanyl-D-glutamyl-6-carboxy-L-lysyl-D-alanyl- D-alanine + H+  (cytosol_0)
   Genes: unknown gene

7. LL-2,6-diaminoheptanedioate:2-oxoglutarate aminotransferase (rxn07441_c0), EC 2.6.1.83
   2-Oxoglutarate + LL-2,6-Diaminopimelate => H2O + L-Glutamate + H+ + tetrahydrodipicolinate  (cytosol_0)
   Genes: WP_005827552.1